1816695.3 (emmamglass/ProbioticsAndWomensHealth): Alanine, aspartate and glutamate metabolism
Organism: Bacillus tuaregi
24 reactions and 42 genes.
The model file names no subsystems; reactions are grouped by the subsystem or pathway that their identifiers have in BiGG, VMH, KEGG or MetaCyc, so a group may be only a fragment of its pathway.
The model names genes by KEGG entries, such as bacq:DOE78_10435. These are probably homologs, not this organism's own genes.

reaction | equation | compartment | EC | gene rule | PMID
rxn33563_c: (S)-1-Pyrroline-5-Carboxylate:Nadp+ Oxidoreductase | 1-Pyrroline-5-carboxylate + 2 H2O + NADP <=> NADPH + L-Glutamate + H+ | cytosol | 1.5.1.12 | bacq:DOE78_10435 or pbs:Plabr_2626 | -
rxn19836_c: Glutamate-Ammonia Ligase | ATP + NH3 + L-Glutamate => ADP + L-Glutamine + Phosphate + H+ | cytosol | 6.3.1.2 | pasa:BAOM_2625 or bmet:BMMGA3_06585 or bxi:BK049_18485 | -
rxn27889_c: GOGAT | NADP + 2 L-Glutamate <=> NADPH + 2-Oxoglutarate + L-Glutamine + H+ | cytosol | 1.4.1.13 | nmk:CHR53_13910 or cex:CSE_04160 or dori:FH5T_11755 | -
rxn27887_c: Glutamate Dehydrogenase 2 | H2O + NADP + L-Glutamate <=> NADPH + NH3 + 2-Oxoglutarate + H+ | cytosol | 1.4.1.3, 1.4.1.4 | nmk:CHR53_13910 or cex:CSE_04160 or asoc:CB4_00452 or dori:FH5T_11755 | -
rxn19827_c: L-Glutamate:NAD+ oxidoreductase (deaminating) | H2O + NAD + L-Glutamate <=> NADH + NH3 + 2-Oxoglutarate + H+ | cytosol | 1.4.1.2, 1.4.1.3, 1.4.1.4 | nmk:CHR53_22155 or bmet:BMMGA3_10895 | -
rxn30355_c: 2-oxoglutarate-glutamate aminotransferase | L-Aspartate + 2-Oxoglutarate <=> L-Glutamate + Oxaloacetate | cytosol | 2.6.1.1 | baci:B1NLA3E_14650 | -
rxn32901_c: 1-Pyrroline-5-Carboxylate Dehydrogenase | 2 H2O + NAD + 1-Pyrroline-5-carboxylate <=> NADH + L-Glutamate + H+ | cytosol | 1.5.1.12 | bacq:DOE78_10435 or pbs:Plabr_2626 | -
rxn32371_c: Glucosamine--Fructose-6-Phosphate Aminotransferase (Isomerizing) | L-Glutamine + D-fructose-6-phosphate <=> L-Glutamate + D-Glucosamine phosphate | cytosol | 2.6.1.16 | dka:DKAM_1398 or bon:A361_01060 | -
rxn27867_c: Gaba Transaminase | 2-Oxoglutarate + GABA <=> L-Glutamate + 4-Oxobutanoate | cytosol | 2.6.1.19 | bon:A361_18685 or nmk:CHR53_04680 | -
rxn38029_c: ALT | 2-Oxoglutarate + L-Alanine <=> Pyruvate + L-Glutamate | cytosol | 2.6.1.2 | lrn:CMV25_06685 | -
rxn00278_c: L-Alanine:NAD+ oxidoreductase (deaminating) | H2O + NAD + L-Alanine <=> NADH + NH3 + Pyruvate + H+ | cytosol | 1.4.1.1 | gst:HW35_14720 or bmet:BMMGA3_13155 or anx:ACH33_09930 | -
rxn32195_c: Succinate-Semialdehyde Dehydrogenase (Nad(P)+) | 4-Oxobutanoate + H2O + NADP <=> NADPH + Succinate + 2 H+ | cytosol | 1.2.1.16, 1.2.1.79 | gst:HW35_06620 | -
rxn31894_c: Succinate-semialdehyde dehydrogenase | H2O + NAD + 4-Oxobutanoate <=> NADH + Succinate + 2 H+ | cytosol | 1.2.1.16, 1.2.1.24 | gst:HW35_06620 | -
rxn24177_c: 2-Oxosuccinamate amidohydrolase | 2-Oxosuccinamate + H2O <=> NH3 + Oxaloacetate | cytosol | 3.5.1.-, 3.5.1.3 | apak:AP3564_01650 | -
rxn31885_c: 2-Oxoglutaramate amidohydrolase | 2-Oxoglutaramate + H2O <=> NH3 + 2-Oxoglutarate | cytosol | 3.5.1.-, 3.5.1.111, 3.5.1.3 | apak:AP3564_01650 | -
rxn38046_c: AS | H2O + ATP + L-Aspartate + L-Glutamine => L-Asparagine + PPi + AMP + L-Glutamate + 2 H+ | cytosol | 6.3.5.4 | bon:A361_22750 or bmet:BMMGA3_04335 | -
rxn30618_c: ASNN | H2O + L-Asparagine => NH3 + L-Aspartate | cytosol | 3.5.1.1, 3.5.1.38 | bon:A361_19590 or slau:SLA_1544 or hht:F506_08165 or lec:LGMK_02530 | -
rxn00348_c: Aspartate Racemase | L-Aspartate <=> D-Aspartate | cytosol | 5.1.1.13 | puf:UFO1_1757 | -
rxn00347_c: L-Aspartate ammonia-lyase | L-Aspartate <=> NH3 + Fumarate | cytosol | 3.5.1.38, 4.3.1.1 | nev:NTE_00759 or ocn:CUC15_04465 or bko:CKF48_08885 | -
rxn27716_c: 2-(Nomega-L-arginino)succinate arginine-lyase (fumarate-forming) | L-Argininosuccinate <=> L-Arginine + Fumarate | cytosol | 4.3.2.1 | bcir:C2I06_11595 | -
rxn32053_c: L-ASPARTATE-OXIDASE-RXN | H2O + O2 + L-Aspartate => NH3 + H2O2 + Oxaloacetate | cytosol | 1.4.3.16, 1.4.3.2 | bon:A361_21620 | -
rxn00340_c: L-Aspartate:ammonia ligase (AMP-forming) | ATP + NH3 + L-Aspartate => PPi + AMP + 2 H+ + L-Asparagine | cytosol | 6.3.1.1, 6.3.5.4 | bcir:C2I06_04280 | -
rxn27717_c: ARGSS | ATP + L-Aspartate + Citrulline => L-Argininosuccinate + PPi + AMP + 2 H+ | cytosol | 6.3.4.5 | bmet:BMMGA3_13170 | -
rxn30680_c: GLUN | H2O + L-Glutamine => NH3 + L-Glutamate | cytosol | 3.5.1.2, 3.5.1.38, 6.3.5.4 | bcir:C2I06_00510 or bmet:BMMGA3_05805 or gst:HW35_14075 or hht:F506_08165 or bcir:C2I06_00515 or haxi:HAALTHF_04080n or bon:A361_09345 | -

Genes: pasa:BAOM_2625, bmet:BMMGA3_06585, bxi:BK049_18485, bacq:DOE78_10435, pbs:Plabr_2626, nmk:CHR53_13910, cex:CSE_04160, dori:FH5T_11755, asoc:CB4_00452, nmk:CHR53_22155, bmet:BMMGA3_10895, baci:B1NLA3E_14650, bon:A361_22750, bmet:BMMGA3_04335, apak:AP3564_01650, puf:UFO1_1757, bcir:C2I06_00510, bmet:BMMGA3_05805, gst:HW35_14075, hht:F506_08165, bcir:C2I06_00515, haxi:HAALTHF_04080n, bon:A361_09345, nev:NTE_00759, ocn:CUC15_04465, bko:CKF48_08885, bon:A361_19590, slau:SLA_1544, lec:LGMK_02530, bon:A361_21620, gst:HW35_14720, bmet:BMMGA3_13155, anx:ACH33_09930, gst:HW35_06620, bcir:C2I06_04280, bmet:BMMGA3_13170, dka:DKAM_1398, bon:A361_01060, bon:A361_18685, nmk:CHR53_04680, bcir:C2I06_11595, lrn:CMV25_06685